# Metabolic pathways - Bos javanicus (banteng) (part 6 of 9)
KEGG pathway bjv01100
Organism: Bos javanicus (banteng) (Eukaryotes > Animals > Mammals > Artiodactyla)
Genes are placed on KEGG's reference pathway by orthology. The organism may not use every step.
Only part of this genome's gene assignments is listed here.

[Further reactions]
- 3',5'-Cyclic GMP <=> GMP. 3',5'-Cyclic GMP + H2O <=> GMP (R01234, EC 3.1.4.17, 3.1.4.35). Catalysed by rod cGMP-specific 3',5'-cyclic phosphodiesterase subunit alpha: PDE6A (133251478); calcium/calmodulin-dependent 3',5'-cyclic nucleotide phosphodiesterase: PDE1C (133246159), PDE1B (133247257), PDE1A (133257565); cone cGMP-specific 3',5'-cyclic phosphodiesterase subunit alpha': PDE6C (133239185); retinal rod rhodopsin-sensitive cGMP 3',5'-cyclic phosphodiesterase subunit delta: PDE6D (133230588); retinal rod rhodopsin-sensitive cGMP 3',5'-cyclic phosphodiesterase subunit gamma: PDE6G (133232761); retinal cone rhodopsin-sensitive cGMP 3',5'-cyclic phosphodiesterase subunit gamma: PDE6H (133248945); high affinity cGMP-specific 3',5'-cyclic phosphodiesterase 9: PDE9A (133250801); cGMP-specific 3',5'-cyclic phosphodiesterase: PDE5A (133249213); cGMP-dependent 3',5'-cyclic phosphodiesterase: PDE2A (133226813); cAMP and cAMP-inhibited cGMP 3',5'-cyclic phosphodiesterase 10: PDE10A (133254284).
- Xanthosine 5'-phosphate <=> Xanthosine. Xanthosine 5'-phosphate + H2O <=> Xanthosine + Orthophosphate (R02719, EC 3.1.3.5). Catalysed by 5'-nucleotidase: NT5M, NT5C, NT5C2, NT5C1A, NT5DC4, NT5C1B.
- 1-Methylxanthine <=> 1,7-Dimethylxanthine. 1,7-Dimethylxanthine <=> 1-Methylxanthine (R07943, EC 1.14.14.1). Catalysed by cytochrome P450 family 1 subfamily A2: 133234373.
- 1,7-Dimethylxanthine <=> 5-Acetylamino-6-formylamino-3-methyluracil (R07940, EC 2.3.1.5). Catalysed by arylamine N-acetyltransferase: 133240076.
- 1,7-Dimethylxanthine <=> 1,7-Dimethyluric acid (R07945, EC 1.14.14.1). Catalysed by cytochrome P450 family 1 subfamily A2: 133234373.
- 1,7-Dimethylxanthine <=> 1,7-Dimethyluric acid. 1,7-Dimethylxanthine + Oxygen + H2O <=> 1,7-Dimethyluric acid + Hydrogen peroxide (R07977, EC 1.17.3.2). Catalysed by xanthine dehydrogenase/oxidase: XDH.
- Deoxyguanosine <=> dGMP. ATP + Deoxyguanosine <=> ADP + dGMP (R01967, EC 2.7.1.113). Catalysed by deoxycitidine/deoxyadenosine/deoxyguanosine kinase: DCK (133249670); deoxyguanosine kinase: DGUOK (133256812).
- Deoxyguanosine <=> dGMP. dGMP + H2O <=> Deoxyguanosine + Orthophosphate (R01968, EC 3.1.3.5, 3.1.3.89). Catalysed by 5'-nucleotidase: NT5M, NT5C, NT5C2, NT5C1A, NT5DC4, NT5C1B; 5'-deoxynucleotidase: HDDC2 (133253752).
- Dihydrofolate <=> Folate. Dihydrofolate + NAD+ <=> Folate + NADH + H+ (R02235, EC 1.5.1.3). Catalysed by dihydrofolate reductase: DHFR.
- Folate <=> Tetrahydrofolate. Tetrahydrofolate + 2 NAD+ <=> Folate + 2 NADH + 2 H+ (R00937, EC 1.5.1.3). Catalysed by dihydrofolate reductase: DHFR.
- Tetrahydrofolate <=> 10-Formyltetrahydrofolate. 10-Formyltetrahydrofolate + NADP+ + H2O <=> Tetrahydrofolate + CO2 + NADPH + H+ (R00941, EC 1.5.1.6). Catalysed by formyltetrahydrofolate dehydrogenase: ALDH1L1 (133235622), ALDH1L2 (133247836).
- 5,10-Methylenetetrahydrofolate <=> 5-Methyltetrahydrofolate. 5-Methyltetrahydrofolate + NADP+ <=> 5,10-Methylenetetrahydrofolate + NADPH + H+ (R01224, EC 1.5.1.53). Catalysed by methylenetetrahydrofolate reductase (NADPH): MTHFR (133227782).
- Tetrahydrofolate <=> 10-Formyltetrahydrofolate. L-Methionyl-tRNA + 10-Formyltetrahydrofolate <=> Tetrahydrofolate + N-Formylmethionyl-tRNA (R03940, EC 2.1.2.9). Catalysed by methionyl-tRNA formyltransferase: MTFMT (133255629).
- Tetrahydrofolate <=> 5,10-Methenyltetrahydrofolate. 5'-Phosphoribosylglycinamide + 5,10-Methenyltetrahydrofolate + H2O <=> 5'-Phosphoribosyl-N-formylglycinamide + Tetrahydrofolate (R04326, EC 2.1.2.2). Catalysed by phosphoribosylamine--glycine ligase / phosphoribosylglycinamide formyltransferase / phosphoribosylformylglycinamidine cyclo-ligase: GART.
- Folate <=> Tetrahydrofolate. Tetrahydrofolate + 2 NADP+ <=> Folate + 2 NADPH + 2 H+ (R00940, EC 1.5.1.3). Catalysed by dihydrofolate reductase: DHFR.
- Dihydrofolate <=> Folate. Dihydrofolate + NADP+ <=> Folate + NADPH + H+ (R02236, EC 1.5.1.3). Catalysed by dihydrofolate reductase: DHFR.
- L-Methionine <=> 4-Methylthio-2-oxobutanoic acid. L-Methionine + H2O + Oxygen <=> 4-Methylthio-2-oxobutanoic acid + Ammonia + Hydrogen peroxide (R00648, EC 1.4.3.2). Catalysed by L-amino-acid oxidase: IL4I1, 133245226.
- ADP <=> AMP. ADP + H2O <=> AMP + Orthophosphate (R00122, EC 3.6.1.5). Catalysed by apyrase: ENTPD3, ENTPD1, ENTPD8.
- AMP <=> Adenosine. ATP + Adenosine <=> ADP + AMP (R00185, EC 2.7.1.20). Catalysed by adenosine kinase: ADK (133240648).
- AMP <=> Adenine. AMP + Diphosphate <=> Adenine + 5-Phospho-alpha-D-ribose 1-diphosphate (R00190, EC 2.4.2.7). Catalysed by adenine phosphoribosyltransferase: APRT (133230101).
- P1,P4-Bis(5'-adenosyl)tetraphosphate <=> ATP. P1,P4-Bis(5'-adenosyl)tetraphosphate + H2O <=> ATP + AMP (R00184, EC 3.6.1.17). Catalysed by bis(5'-nucleosidyl)-tetraphosphatase: NUDT2 (133252940).
- ATP <=> AMP. ATP + H2O <=> AMP + Diphosphate (R00087, EC 3.6.1.9). Catalysed by ectonucleotide pyrophosphatase/phosphodiesterase family member 1/3: ENPP3, ENPP1.
- ATP <=> 3',5'-Cyclic AMP. ATP <=> 3',5'-Cyclic AMP + Diphosphate (R00089, EC 4.6.1.1). Catalysed by adenylate cyclase 1: ADCY1; adenylate cyclase 2: ADCY2; adenylate cyclase 3: ADCY3; adenylate cyclase 4: ADCY4; adenylate cyclase 5: ADCY5; adenylate cyclase 6: ADCY6; adenylate cyclase 7: ADCY7; adenylate cyclase 8: ADCY8; adenylate cyclase 9: ADCY9.
- 3',5'-Cyclic AMP <=> AMP. 3',5'-Cyclic AMP + H2O <=> AMP (R00191, EC 3.1.4.17, 3.1.4.53). Catalysed by cAMP-specific phosphodiesterase 4: PDE4D (133233322), PDE4B (133244462), PDE4C (133250394), PDE4A (133250655); calcium/calmodulin-dependent 3',5'-cyclic nucleotide phosphodiesterase: PDE1C, PDE1B, PDE1A; cGMP-dependent 3',5'-cyclic phosphodiesterase: PDE2A; high affinity cAMP-specific 3',5'-cyclic phosphodiesterase 7: PDE7B (133254064), PDE7A (133260487); high affinity cAMP-specific and IBMX-insensitive 3',5'-cyclic phosphodiesterase 8: PDE8A (133233906), PDE8B (133255589); cAMP and cAMP-inhibited cGMP 3',5'-cyclic phosphodiesterase 10: PDE10A.
- dATP <=> dADP. dATP + Pyruvate <=> dADP + Phosphoenolpyruvate (R01138, EC 2.7.1.40). Catalysed by pyruvate kinase: PKM; pyruvate kinase isozymes R/L: PKLR.
- dADP <=> dAMP. ATP + dAMP <=> ADP + dADP (R01547, EC 2.7.4.3). Catalysed by adenylate kinase: AK6.
- dAMP <=> Deoxyadenosine. dAMP + H2O <=> Deoxyadenosine + Orthophosphate (R02088, EC 3.1.3.5, 3.1.3.89). Catalysed by 5'-nucleotidase: NT5M, NT5C, NT5C2, NT5C1A, NT5DC4, NT5C1B; 5'-deoxynucleotidase: HDDC2.
- dAMP <=> Deoxyadenosine. ATP + Deoxyadenosine <=> ADP + dAMP (R02089, EC 2.7.1.76). Catalysed by deoxycitidine/deoxyadenosine/deoxyguanosine kinase: DCK.
- Sulfite <=> Sulfate. Sulfite + Oxygen + H2O <=> Sulfate + Hydrogen peroxide (R00533, EC 1.8.3.1). Catalysed by sulfite oxidase: SUOX (133247726).
- Hydrogen sulfide <=> S-Sulfanylglutathione. Hydrogen sulfide + Glutathione + Quinone <=> S-Sulfanylglutathione + Hydroquinone (R11929, EC 1.8.5.8). Catalysed by eukaryotic sulfide quinone oxidoreductase: SQOR (133254700).
- Cob(I)yrinate a,c diamide <=> Adenosyl cobyrinate a,c diamide. Cob(I)yrinate a,c diamide + ATP <=> Adenosyl cobyrinate a,c diamide + Triphosphate (R05220, EC 2.5.1.17). Catalysed by cob(I)alamin adenosyltransferase: MMAB.
- 1-(5'-Phosphoribosyl)-5-amino-4-imidazolecarboxamide <=> 5-Amino-4-imidazolecarboxyamide. 1-(5'-Phosphoribosyl)-5-amino-4-imidazolecarboxamide + Diphosphate <=> 5-Amino-4-imidazolecarboxyamide + 5-Phospho-alpha-D-ribose 1-diphosphate (R04378, EC 2.4.2.7). Catalysed by adenine phosphoribosyltransferase: APRT.
- IMP <=> GMP. IMP + Ammonia + NADP+ <=> GMP + NADPH + H+ (R01134, EC 1.7.1.7). Catalysed by GMP reductase: GMPR (133236661), GMPR2 (133255782).
- 3-Methyl-2-oxobutanoic acid <=> [Dihydrolipoyllysine-residue (2-methylpropanoyl)transferase] S-(2-methylpropanoyl)dihydrolipoyllysine. 3-Methyl-2-oxobutanoic acid + Enzyme N6-(lipoyl)lysine <=> [Dihydrolipoyllysine-residue (2-methylpropanoyl)transferase] S-(2-methylpropanoyl)dihydrolipoyllysine + CO2 (R01701, EC 1.2.4.4). Catalysed by 2-oxoisovalerate dehydrogenase E1 component subunit alpha: BCKDHA.
- 2-Oxobutanoate <=> 2-(alpha-Hydroxypropyl)thiamine diphosphate. 2-Oxobutanoate + Thiamin diphosphate <=> 2-(alpha-Hydroxypropyl)thiamine diphosphate + CO2 (R10996, EC 1.2.4.4). Catalysed by 2-oxoisovalerate dehydrogenase E1 component subunit alpha: BCKDHA.
- 2-(alpha-Hydroxypropyl)thiamine diphosphate <=> Enzyme N6-(S-propyldihydrolipoyl)lysine. 2-(alpha-Hydroxypropyl)thiamine diphosphate + Enzyme N6-(lipoyl)lysine <=> Enzyme N6-(S-propyldihydrolipoyl)lysine + Thiamin diphosphate (R10997, EC 1.2.4.4). Catalysed by 2-oxoisovalerate dehydrogenase E1 component subunit alpha: BCKDHA.
- (S)-3-Methyl-2-oxopentanoic acid <=> [Dihydrolipoyllysine-residue (2-methylpropanoyl)transferase] S-(2-methylbutanoyl)dihydrolipoyllysine. (S)-3-Methyl-2-oxopentanoic acid + Enzyme N6-(lipoyl)lysine <=> [Dihydrolipoyllysine-residue (2-methylpropanoyl)transferase] S-(2-methylbutanoyl)dihydrolipoyllysine + CO2 (R04225, EC 1.2.4.4). Catalysed by 2-oxoisovalerate dehydrogenase E1 component subunit alpha: BCKDHA.
- (S)-2-Methylbutanoyl-CoA <=> [Dihydrolipoyllysine-residue (2-methylpropanoyl)transferase] S-(2-methylbutanoyl)dihydrolipoyllysine. (S)-2-Methylbutanoyl-CoA + Enzyme N6-(dihydrolipoyl)lysine <=> CoA + [Dihydrolipoyllysine-residue (2-methylpropanoyl)transferase] S-(2-methylbutanoyl)dihydrolipoyllysine (R03174, EC 2.3.1.168). Catalysed by 2-oxoisovalerate dehydrogenase E2 component (dihydrolipoyl transacylase): DBT.
- D-Fructose <=> D-Fructose 6-phosphate. ATP + D-Fructose <=> ADP + D-Fructose 6-phosphate (R00760, EC 2.7.1.1). Catalysed by hexokinase: HK1, HKDC1, HK3, HK2.
- D-Fructose 1-phosphate <=> Glycerone phosphate. D-Fructose 1-phosphate <=> Glycerone phosphate + D-Glyceraldehyde (R02568, EC 4.1.2.13). Catalysed by fructose-bisphosphate aldolase, class I: ALDOC, ALDOA, ALDOB.
- alpha-D-Glucose <=> beta-D-Glucose (R01602, EC 5.1.3.3). Catalysed by aldose 1-epimerase: GALM.
- beta-D-Glucose <=> beta-D-Glucose 6-phosphate. ATP + beta-D-Glucose <=> ADP + beta-D-Glucose 6-phosphate (R01600, EC 2.7.1.1, 2.7.1.2). Catalysed by hexokinase: HK1, HKDC1, HK3, HK2; glucokinase: GCK.
- alpha-D-Glucose <=> Dextrin. Dextrin + H2O <=> D-Glucose + Dextrin (R01791, EC 3.2.1.10). Catalysed by sucrase-isomaltase: SI (133247729).
- alpha-D-Glucose 6-phosphate <=> alpha-D-Glucose. alpha-D-Glucose 6-phosphate + H2O <=> alpha-D-Glucose + Orthophosphate (R01788, EC 3.1.3.9). Catalysed by glucose-6-phosphatase: G6PC1 (133232491), G6PC3 (133232529), G6PC2 (133235519).
- (Man)1 (Ser/Thr)1 <=> (GlcNAc)1 (Man)1 (Ser/Thr)1. UDP-N-acetyl-D-glucosamine + G13027 <=> UDP + G13026 (R07619, EC 2.4.1.-). Catalysed by beta-1,2-N-acetylglucosaminyltransferase: POMGNT1 (133244659).
- CTP <=> CMP. CTP + H2O <=> CMP + Diphosphate (R00515, EC 3.6.1.9). Catalysed by ectonucleotide pyrophosphatase/phosphodiesterase family member 1/3: ENPP3, ENPP1.
- CMP <=> Cytidine. CMP + H2O <=> Cytidine + Orthophosphate (R00511, EC 3.1.3.5). Catalysed by 5'-nucleotidase: NT5M, NT5C, NT5C2, NT5C1A, NT5DC4, NT5C1B.
- Cytidine <=> Uridine. Cytidine + H2O <=> Uridine + Ammonia (R01878, EC 3.5.4.5). Catalysed by cytidine deaminase: CDA (133234147).
- CMP <=> Cytidine. ATP + Cytidine <=> ADP + CMP (R00513, EC 2.7.1.48). Catalysed by uridine kinase: UCK2 (133237538), UCK1 (133257667), UCKL1 (133259390).
- CMP <=> Cytidine. UTP + Cytidine <=> UDP + CMP (R00516). Catalysed by uridine kinase: UCK2, UCK1, UCKL1.
- CMP <=> Cytidine. GTP + Cytidine <=> GDP + CMP (R00517, EC 2.7.1.48). Catalysed by uridine kinase: UCK2, UCK1, UCKL1.
- CMP <=> Cytidine. dATP + Cytidine <=> dADP + CMP (R01548). Catalysed by uridine kinase: UCK2, UCK1, UCKL1.
- CMP <=> Cytidine. dGTP + Cytidine <=> dGDP + CMP (R02091). Catalysed by uridine kinase: UCK2, UCK1, UCKL1.
- CMP <=> Cytidine. dCTP + Cytidine <=> dCDP + CMP (R02371). Catalysed by uridine kinase: UCK2, UCK1, UCKL1.
- CMP <=> Cytidine. dUTP + Cytidine <=> dUDP + CMP (R02372). Catalysed by uridine kinase: UCK2, UCK1, UCKL1.
- CTP <=> CDP. CTP + H2O <=> CDP + Orthophosphate (R00569, EC 3.6.1.5). Catalysed by apyrase: ENTPD3, ENTPD1, ENTPD8.
- CDP <=> CMP. ATP + CMP <=> ADP + CDP (R00512, EC 2.7.4.14). Catalysed by UMP-CMP kinase: CMPK1.
- CDP <=> CMP. CDP + H2O <=> CMP + Orthophosphate (R00514, EC 3.6.1.5). Catalysed by apyrase: ENTPD3, ENTPD1, ENTPD8.
- dCTP <=> dCMP. dCTP + H2O <=> dCMP + Diphosphate (R01668, EC 3.6.1.12). Catalysed by dCTP diphosphatase: DCTPP1 (133238490).
- UTP <=> UDP. UTP + H2O <=> UDP + Orthophosphate (R00159, EC 3.6.1.5). Catalysed by apyrase: ENTPD3, ENTPD1, ENTPD8.
- dUDP <=> dUMP. ATP + dUMP <=> ADP + dUDP (R02098, EC 2.7.4.9). Catalysed by dTMP kinase: DTYMK.
- L-Lysine + Biotin <=> Biocytin. Biocytin + H2O <=> Biotin + L-Lysine (R01077, EC 3.5.1.12). Catalysed by biotinidase: BTD (133252476).
- D-Proline <=> 1-Pyrroline-2-carboxylate. D-Proline + Oxygen <=> 1-Pyrroline-2-carboxylate + Hydrogen peroxide (R02894, EC 1.4.3.3). Catalysed by D-amino-acid oxidase: DAO.
- (S)-2,3,4,5-Tetrahydropyridine-2-carboxylate <=> L-Pipecolate. L-Pipecolate + Oxygen <=> (S)-2,3,4,5-Tetrahydropyridine-2-carboxylate + Hydrogen peroxide (R02204, EC 1.5.3.7). Catalysed by sarcosine oxidase / L-pipecolate oxidase: PIPOX.
- L-Serine <=> D-Serine (R00589, EC 5.1.1.18). Catalysed by serine racemase: SRR (133231922).
- L-Serine <=> L-Cysteine. L-Serine + Hydrogen sulfide <=> L-Cysteine + H2O (R00891, EC 4.2.1.22). Catalysed by cystathionine beta-synthase: CBS.
- Chitin <=> N-Acetyl-D-glucosamine. Chitin + H2O <=> N-Acetyl-D-glucosamine + Chitin (R01206, EC 3.2.1.14). Catalysed by chitinase: CHIT1 (133227438), CHIA (133244108).
- Chitin <=> Chitobiose. Chitin + H2O <=> Chitobiose + Chitin (R02334, EC 3.2.1.14). Catalysed by chitinase: CHIT1, CHIA.
- Uroporphyrinogen I <=> Coproporphyrinogen I. Uroporphyrinogen I <=> Coproporphyrinogen I + 4 CO2 (R04972, EC 4.1.1.37). Catalysed by uroporphyrinogen decarboxylase: UROD.
- Heme <=> Biliverdin. Heme + 3 [Reduced NADPH---hemoprotein reductase] + 3 Oxygen <=> Biliverdin + CO + Fe2+ + 3 [Oxidized NADPH---hemoprotein reductase] + 3 H2O (R00311, EC 1.14.14.18). Catalysed by heme oxygenase 1: HMOX1 (133247885).
- Heme <=> Heme O. Heme + H2O + trans,trans-Farnesyl diphosphate <=> Heme O + Diphosphate (R07411, EC 2.5.1.141). Catalysed by heme o synthase: 133232122.
- alpha-D-Ribose 1-phosphate <=> D-Ribose 5-phosphate (R01057, EC 5.4.2.2). Catalysed by phosphoglucomutase: PGM1.
- UMP <=> UTP. UTP + H2O <=> UMP + Diphosphate (R00662, EC 3.6.1.9). Catalysed by ectonucleotide pyrophosphatase/phosphodiesterase family member 1/3: ENPP3, ENPP1.
- UMP <=> Uridine. UMP + H2O <=> Uridine + Orthophosphate (R00963, EC 3.1.3.5). Catalysed by 5'-nucleotidase: NT5M, NT5C, NT5C2, NT5C1A, NT5DC4, NT5C1B.
- UMP <=> Uridine. UTP + Uridine <=> UDP + UMP (R00967). Catalysed by uridine kinase: UCK2, UCK1, UCKL1.
- UMP <=> Uridine. GTP + Uridine <=> GDP + UMP (R00968, EC 2.7.1.48). Catalysed by uridine kinase: UCK2, UCK1, UCKL1.
- UMP <=> Uridine. ITP + Uridine <=> IDP + UMP (R00970). Catalysed by uridine kinase: UCK2, UCK1, UCKL1.
- UMP <=> Uridine. dGTP + Uridine <=> dGDP + UMP (R01880). Catalysed by uridine kinase: UCK2, UCK1, UCKL1.
- UMP <=> Uridine. dTTP + Uridine <=> dTDP + UMP (R02097). Catalysed by uridine kinase: UCK2, UCK1, UCKL1.
- UMP <=> Uridine. dCTP + Uridine <=> dCDP + UMP (R02327). Catalysed by uridine kinase: UCK2, UCK1, UCKL1.
- UMP <=> Uridine. dUTP + Uridine <=> dUDP + UMP (R02332). Catalysed by uridine kinase: UCK2, UCK1, UCKL1.
- Riboflavin <=> FMN. FMN + H2O <=> Riboflavin + Orthophosphate (R00548, EC 3.1.3.2). Catalysed by tartrate-resistant acid phosphatase type 5: ACP5 (133250721).
- FAD <=> FMN. FAD + H2O <=> AMP + FMN (R00160, EC 3.6.1.9). Catalysed by ectonucleotide pyrophosphatase/phosphodiesterase family member 1/3: ENPP3, ENPP1.
- Thiamin diphosphate <=> Thiamin monophosphate. Thiamin diphosphate + H2O <=> Thiamin monophosphate + Orthophosphate (R00615, EC 3.6.1.15). Catalysed by nucleoside-triphosphatase: NTPCR.
- Thiamin diphosphate <=> Thiamin triphosphate. Thiamin triphosphate + H2O <=> Thiamin diphosphate + Orthophosphate (R00618, EC 3.6.1.28). Catalysed by thiamine-triphosphatase: THTPA (133255803).
- 1-Phosphatidyl-D-myo-inositol <=> Inositol 1-phosphate. 1-Phosphatidyl-D-myo-inositol + H2O <=> Inositol 1-phosphate + 1,2-Diacyl-sn-glycerol (R03332, EC 3.1.4.11). Catalysed by phosphatidylinositol phospholipase C, gamma-1: PLCG1; phosphatidylinositol phospholipase C, delta: PLCD4, PLCD3, PLCD1; phosphatidylinositol phospholipase C, beta: PLCB3, PLCB2, PLCB1, PLCB4; phosphatidylinositol phospholipase C, gamma-2: PLCG2; phosphatidylinositol phospholipase C, eta: PLCH2, PLCH1.
- Inositol 1-phosphate <=> myo-Inositol. Inositol 1-phosphate + H2O <=> myo-Inositol + Orthophosphate (R01185, EC 3.1.3.25). Catalysed by myo-inositol-1(or 4)-monophosphatase: IMPA2, IMPA1.
- myo-Inositol + CDP-diacylglycerol <=> 1-Phosphatidyl-D-myo-inositol. CDP-diacylglycerol + myo-Inositol <=> CMP + 1-Phosphatidyl-D-myo-inositol (R01802, EC 2.7.8.11). Catalysed by CDP-diacylglycerol--inositol 3-phosphatidyltransferase: CDIPT (133238467).
- 1-Phosphatidyl-D-myo-inositol <=> 1-Phosphatidyl-1D-myo-inositol 3-phosphate. ATP + 1-Phosphatidyl-D-myo-inositol <=> ADP + 1-Phosphatidyl-1D-myo-inositol 3-phosphate (R03362, EC 2.7.1.137, 2.7.1.154). Catalysed by phosphatidylinositol 3-kinase: PIK3C3 (133237490); phosphatidylinositol-4-phosphate 3-kinase: PIK3C2B (133227465), PIK3C2G (133248046), PIK3C2A (133261900).
- 1-Phosphatidyl-D-myo-inositol <=> 1-Phosphatidyl-1D-myo-inositol 3-phosphate. 1-Phosphatidyl-1D-myo-inositol 3-phosphate + H2O <=> 1-Phosphatidyl-D-myo-inositol + Orthophosphate (R03363, EC 3.1.3.64, 3.1.3.67). Catalysed by myotubularin: MTM1 (133242528); phosphatidylinositol-3,4,5-trisphosphate 3-phosphatase and dual-specificity protein phosphatase PTEN: PTEN (133239127).
- 1-Phosphatidyl-D-myo-inositol <=> 1-Phosphatidyl-1D-myo-inositol 4-phosphate. 1-Phosphatidyl-1D-myo-inositol 4-phosphate + H2O <=> 1-Phosphatidyl-D-myo-inositol + Orthophosphate (R11680, EC 3.1.3.-). Catalysed by phosphatidylinositol 4-phosphatase: SACM1L (133235493); phosphatidylinositol 4-phosphatase: INPP5F (133239478).
- 1-Phosphatidyl-1D-myo-inositol 4-phosphate <=> 1-Phosphatidyl-D-myo-inositol 4,5-bisphosphate. 1-Phosphatidyl-D-myo-inositol 4,5-bisphosphate + H2O <=> 1-Phosphatidyl-1D-myo-inositol 4-phosphate + Orthophosphate (R04404, EC 3.1.3.36). Catalysed by inositol polyphosphate 5-phosphatase INPP5B/F: OCRL (133242011), INPP5B (133244812); inositol polyphosphate 5-phosphatase INPP5E: INPP5E (133257721); synaptojanin: SYNJ1 (133247210), SYNJ2 (133254227).
- 1-Phosphatidyl-1D-myo-inositol 4-phosphate <=> 1-Phosphatidyl-1D-myo-inositol 3,4-bisphosphate. ATP + 1-Phosphatidyl-1D-myo-inositol 4-phosphate <=> ADP + 1-Phosphatidyl-1D-myo-inositol 3,4-bisphosphate (R05795, EC 2.7.1.154). Catalysed by phosphatidylinositol-4-phosphate 3-kinase: PIK3C2B, PIK3C2G, PIK3C2A.
- 1-Phosphatidyl-1D-myo-inositol 3,4-bisphosphate <=> 1-Phosphatidyl-1D-myo-inositol 3-phosphate. 1-Phosphatidyl-1D-myo-inositol 3,4-bisphosphate + H2O <=> 1-Phosphatidyl-1D-myo-inositol 3-phosphate + Orthophosphate (R07299, EC 3.1.3.66). Catalysed by inositol polyphosphate-4-phosphatase: INPP4B, INPP4A.
- (GlcN)1 (Ino(acyl)-P)1 (Man)3 (EtN)1 (P)1 <=> (GlcN)1 (Ino(acyl)-P)1 (Man)4 (EtN)1 (P)1. Dolichyl phosphate D-mannose + G00149 <=> Dolichyl phosphate + G00140 (R07129, EC 2.4.1.-). Catalysed by GPI mannosyltransferase 4: PIGZ (133252729).
- (GlcN)1 (Ino(acyl)-P)1 (Man)4 (EtN)1 (P)1 <=> (GlcN)1 (Ino(acyl)-P)1 (Man)4 (EtN)2 (P)2. Phosphatidylethanolamine + G00140 <=> 1,2-Diacyl-sn-glycerol + G00141 (R05923, EC 2.7.-.-). Catalysed by GPI ethanolamine phosphate transferase 2/3 subunit F: PIGF.
- (GlcN)1 (Ino(acyl)-P)1 (Man)4 (EtN)2 (P)2 <=> (GlcN)1 (Ino(acyl)-P)1 (Man)4 (EtN)3 (P)3. Phosphatidylethanolamine + G00141 <=> 1,2-Diacyl-sn-glycerol + G00151 (R05924, EC 2.7.-.-). Catalysed by GPI ethanolamine phosphate transferase 2/3 subunit F: PIGF; ethanolamine phosphate transferase 2 subunit G: PIGG.
- Menaquinone <=> Menaquinol. Menaquinone + H+ + NADH <=> Menaquinol + NAD+ (R02964, EC 1.6.5.2). Catalysed by NAD(P)H dehydrogenase (quinone): NQO1 (133230375).
- L-Homocysteine <=> L-Methionine. S-Methyl-L-methionine + L-Homocysteine <=> 2 L-Methionine (R11063, EC 2.1.1.10). Catalysed by homocysteine S-methyltransferase: BHMT2 (133255600).
- UDP-glucose <=> D-Glucose 1-phosphate. UDP-glucose + H2O <=> UMP + D-Glucose 1-phosphate (R00287, EC 3.6.1.9). Catalysed by ectonucleotide pyrophosphatase/phosphodiesterase family member 1/3: ENPP3, ENPP1.
- Sucrose <=> D-Glucose + D-Fructose. Sucrose + H2O <=> D-Fructose + D-Glucose (R00801, EC 3.2.1.10, 3.2.1.20, 3.2.1.48). Catalysed by sucrase-isomaltase: SI; lysosomal alpha-glucosidase: GAA (133232789); neutral alpha-glucosidase C: GANC (133256112).
- D-Glucose 1-phosphate <=> alpha-D-Glucose 1,6-bisphosphate. 3-Phospho-D-glyceroyl phosphate + D-Glucose 1-phosphate <=> 3-Phospho-D-glycerate + alpha-D-Glucose 1,6-bisphosphate (R01660, EC 2.7.1.106). Catalysed by glucose-1,6-bisphosphate synthase: PGM2L1 (133226830).
- alpha,alpha-Trehalose <=> D-Glucose. alpha,alpha-Trehalose + H2O <=> 2 D-Glucose (R00010, EC 3.2.1.28). Catalysed by alpha,alpha-trehalase: TREH (133261820).
- Cellobiose <=> D-Glucose. Cellobiose + H2O <=> 2 D-Glucose (R00306, EC 3.2.1.21). Catalysed by beta-glucosidase: 133249404.
- Cellodextrin <=> Cellobiose. Cellodextrin + (n-2) H2O <=> (n-2) D-Glucose + Cellobiose (R02887, EC 3.2.1.21). Catalysed by beta-glucosidase: 133249404.
- beta-D-Glucoside <=> D-Glucose. beta-D-Glucoside + H2O <=> D-Glucose + ROH (R03527, EC 3.2.1.21). Catalysed by beta-glucosidase: 133249404.
- UDP-glucuronate <=> D-Glucuronate. UDP-glucuronate + H2O <=> UDP + D-Glucuronate (R08615, EC 2.4.1.17). Catalysed by glucuronosyltransferase: 133249635.
- D-Glucuronolactone <=> D-Glucarate. D-Glucuronolactone + NAD+ + 2 H2O <=> D-Glucarate + NADH + H+ (R02957, EC 1.2.1.3). Catalysed by aldehyde dehydrogenase (NAD+): ALDH3A2; aldehyde dehydrogenase family 9 member A1: ALDH9A1.
- (GlcNAc)3 (Man)3 (Asn)1 <=> (GlcNAc)3 (LFuc)1 (Man)3 (Asn)1. GDP-L-fucose + G00014 <=> GDP + G10770 (R09319, EC 2.4.1.68). Catalysed by glycoprotein 6-alpha-L-fucosyltransferase: FUT8.
- (Gal)1 (GlcNAc)3 (LFuc)1 (Man)3 (Asn)1 <=> (Gal)1 (GlcNAc)2 (LFuc)1 (Man)3 (Asn)1. G13057 + H2O <=> N-Acetyl-D-glucosamine + G13058 (R09323, EC 3.2.1.52). Catalysed by hexosaminidase: HEXD (133232692).
- Indole-3-acetaldehyde <=> Indole-3-acetate. Indole-3-acetaldehyde + NAD+ + H2O <=> Indole-3-acetate + NADH + H+ (R02678, EC 1.2.1.3). Catalysed by aldehyde dehydrogenase (NAD+): ALDH3A2; aldehyde dehydrogenase family 9 member A1: ALDH9A1.
- L-Tryptophan <=> Indolepyruvate. L-Tryptophan + H2O + Oxygen <=> Indolepyruvate + Ammonia + Hydrogen peroxide (R00677, EC 1.4.3.2). Catalysed by L-amino-acid oxidase: IL4I1, 133245226.
- 3,4-Dihydroxyphenylacetaldehyde <=> 3,4-Dihydroxyphenylacetate. 3,4-Dihydroxyphenylacetaldehyde + NAD+ + H2O <=> 3,4-Dihydroxyphenylacetate + NADH + H+ (R03300, EC 1.2.1.5). Catalysed by aldehyde dehydrogenase (NAD(P)+): ALDH3A1, 133241547, ALDH3B1.
- 3,4-Dihydroxyphenylacetaldehyde <=> 3,4-Dihydroxyphenylacetate. 3,4-Dihydroxyphenylacetaldehyde + NADP+ + H2O <=> 3,4-Dihydroxyphenylacetate + NADPH + H+ (R03302, EC 1.2.1.5). Catalysed by aldehyde dehydrogenase (NAD(P)+): ALDH3A1, 133241547, ALDH3B1.
- L-Kynurenine <=> 4-(2-Aminophenyl)-2,4-dioxobutanoate. L-Kynurenine + 2-Oxoglutarate <=> 4-(2-Aminophenyl)-2,4-dioxobutanoate + L-Glutamate (R01956, EC 2.6.1.7). Catalysed by kynurenine---oxoglutarate transaminase / cysteine-S-conjugate beta-lyase / glutamine---phenylpyruvate transaminase: 133257599; kynurenine/2-aminoadipate aminotransferase: AADAT.
- 3-Hydroxyanthranilate <=> Cinnavalininate. 2 3-Hydroxyanthranilate + 4 Oxygen <=> Cinnavalininate + 2 Superoxide + 2 Hydrogen peroxide + 2 H+ (R02670, EC 1.11.1.6). Catalysed by catalase: CAT.
- Nicotinate D-ribonucleotide <=> Nicotinate. Nicotinate D-ribonucleotide + Diphosphate + ADP + Orthophosphate <=> Nicotinate + 5-Phospho-alpha-D-ribose 1-diphosphate + ATP + H2O + H+ (R01724, EC 6.3.4.21). Catalysed by nicotinate phosphoribosyltransferase: NAPRT (133260104).
- 1-Methylnicotinamide <=> N1-Methyl-4-pyridone-5-carboxamide. 1-Methylnicotinamide + Oxygen + H2O <=> N1-Methyl-4-pyridone-5-carboxamide + Hydrogen peroxide + H+ (R04085, EC 1.2.3.1). Catalysed by aldehyde oxidase: AOX1, 133226993.
- 1-Methylnicotinamide <=> N1-Methyl-2-pyridone-5-carboxamide. 1-Methylnicotinamide + Oxygen + H2O <=> N1-Methyl-2-pyridone-5-carboxamide + Hydrogen peroxide + H+ (R08408, EC 1.2.3.1). Catalysed by aldehyde oxidase: AOX1, 133226993.
- Nicotinate D-ribonucleotide <=> Deamino-NAD+. Deamino-NAD+ + H2O <=> AMP + Nicotinate D-ribonucleotide (R03004, EC 3.6.1.22, 3.6.1.9). Catalysed by ectonucleotide pyrophosphatase/phosphodiesterase family member 1/3: ENPP3, ENPP1; NAD+ diphosphatase: NUDT13 (133240477), NUDT12 (133251722).
- Nicotinate D-ribonucleotide <=> Nicotinate D-ribonucleoside. Nicotinate D-ribonucleotide + H2O <=> Nicotinate D-ribonucleoside + Orthophosphate (R03346, EC 3.1.3.5). Catalysed by 5'-nucleotidase: NT5M, NT5C, NT5C2, NT5C1A, NT5DC4, NT5C1B.
- Nicotinate D-ribonucleotide <=> Nicotinate D-ribonucleoside. Nicotinate D-ribonucleotide + ADP <=> Nicotinate D-ribonucleoside + ATP (R03347, EC 2.7.1.173). Catalysed by nicotinamide/nicotinate riboside kinase: NMRK2 (133250876), NMRK1 (133252712).
- NAD+ <=> Nicotinamide. NAD+ + H2O <=> Nicotinamide + ADP-ribose (R00102, EC 3.2.2.6). Catalysed by ADP-ribosyl cyclase 2: BST1 (133249878).
- NAD+ <=> NADP+. ATP + NAD+ <=> ADP + NADP+ (R00104, EC 2.7.1.23). Catalysed by NAD+ kinase: NADK (133227931), NADK2 (133233674).
- NAD+ <=> Nicotinamide. NAD+ + Histone N6-acetyl-L-lysine + H2O <=> Nicotinamide + Histone-L-lysine + O-Acetyl-ADP-ribose + H+ (R10633, EC 2.3.1.286). Catalysed by NAD-dependent protein deacetylase sirtuin 3: SIRT3 (133241694); NAD-dependent protein deacetylase sirtuin 5: SIRT5 (133236685).
- NAD+ <=> Nicotinamide. NAD+ + Protein N6-acetyl-L-lysine + H2O <=> Nicotinamide + Protein lysine + O-Acetyl-ADP-ribose + H+ (R10634, EC 2.3.1.286). Catalysed by NAD-dependent protein deacetylase sirtuin 3: SIRT3; NAD-dependent protein deacetylase sirtuin 5: SIRT5.
- NAD+ <=> NADP+. NADPH + NAD+ + H+ <=> NADP+ + NADH + H+ (R13176, EC 7.1.1.1). Catalysed by proton-translocating NAD(P)+ transhydrogenase: NNT (133233619).
- dGDP <=> dGTP. dGTP + Pyruvate <=> dGDP + Phosphoenolpyruvate (R01858, EC 2.7.1.40). Catalysed by pyruvate kinase: PKM; pyruvate kinase isozymes R/L: PKLR.
- dCDP <=> dCMP. ATP + dCMP <=> ADP + dCDP (R01665, EC 2.7.4.14). Catalysed by UMP-CMP kinase: CMPK1.
- dCDP <=> dCMP. dCDP + H2O <=> dCMP + Orthophosphate (R01667, EC 3.6.1.12). Catalysed by dCTP diphosphatase: DCTPP1.
- Links Enzyme N6-(lipoyl)lysine + 4-Methyl-2-oxopentanoate and [Dihydrolipoyllysine-residue (2-methylpropanoyl)transferase] S-(3-methylbutanoyl)dihydrolipoyllysine. 4-Methyl-2-oxopentanoate + Enzyme N6-(lipoyl)lysine <=> [Dihydrolipoyllysine-residue (2-methylpropanoyl)transferase] S-(3-methylbutanoyl)dihydrolipoyllysine + CO2 (R01702, EC 1.2.4.4). Catalysed by 2-oxoisovalerate dehydrogenase E1 component subunit alpha: BCKDHA.
- L-Arginine <=> N(omega)-Hydroxyarginine. L-Arginine + Oxygen + NADPH + H+ <=> N(omega)-Hydroxyarginine + NADP+ + H2O (R00558, EC 1.14.13.39). Catalysed by nitric-oxide synthase, brain: NOS1 (133228866); nitric-oxide synthase, inducible: NOS2 (133231844); nitric-oxide synthase, endothelial: NOS3 (133246648).
- N(omega)-Hydroxyarginine <=> Nitric oxide. NADPH + 2 N(omega)-Hydroxyarginine + 2 Oxygen + H+ <=> NADP+ + 2 Nitric oxide + 2 L-Citrulline + 2 H2O (R00111, EC 1.14.13.39). Catalysed by nitric-oxide synthase, brain: NOS1; nitric-oxide synthase, inducible: NOS2; nitric-oxide synthase, endothelial: NOS3.
- 4-Guanidinobutanoate <=> 4-Aminobutanoate. L-Arginine + 4-Aminobutanoate <=> L-Ornithine + 4-Guanidinobutanoate (R01989, EC 2.1.4.1). Catalysed by glycine amidinotransferase: GATM.
- 4-Aminobutanoate <=> Homocarnosine. Homocarnosine + H2O <=> 4-Aminobutanoate + L-Histidine (R01992, EC 3.4.13.18, 3.4.13.20). Catalysed by beta-Ala-His dipeptidase: CNDP1; cytosolic nonspecific dipeptidase: CNDP2.
- D-Arginine <=> 5-Guanidino-2-oxopentanoate. D-Arginine + H2O + Oxygen <=> 5-Guanidino-2-oxopentanoate + Ammonia + Hydrogen peroxide (R02923, EC 1.4.3.3). Catalysed by D-amino-acid oxidase: DAO.
- L-Citrulline <=> L-Arginine. 2 L-Arginine + 4 Oxygen + 3 NADPH + 3 H+ <=> 2 Nitric oxide + 2 L-Citrulline + 3 NADP+ + 4 H2O (R00557, EC 1.14.13.39). Catalysed by nitric-oxide synthase, brain: NOS1; nitric-oxide synthase, inducible: NOS2; nitric-oxide synthase, endothelial: NOS3.
- Pyridoxal phosphate <=> Pyridoxamine phosphate. Pyridoxamine phosphate + H2O + Oxygen <=> Pyridoxal phosphate + Ammonia + Hydrogen peroxide (R00277, EC 1.4.3.5). Catalysed by pyridoxamine 5'-phosphate oxidase: PNPO.
- Pyridoxamine phosphate <=> Pyridoxamine. Pyridoxamine + Orthophosphate <=> Pyridoxamine phosphate + H2O (R02494, EC 3.1.3.74). Catalysed by pyridoxal phosphatase: PDXP; pyridoxal phosphate phosphatase PHOSPHO2: PHOSPHO2.
- D-Gluconic acid <=> D-Glucono-1,5-lactone. D-Glucono-1,5-lactone + H2O <=> D-Gluconic acid (R01519, EC 3.1.1.17). Catalysed by gluconolactonase: RGN.
- D-Gluconic acid <=> 6-Phospho-D-gluconate. ATP + D-Gluconic acid <=> ADP + 6-Phospho-D-gluconate (R01737, EC 2.7.1.12). Catalysed by gluconokinase: IDNK (133252965).
- Tryptamine <=> Indole-3-acetaldehyde. Tryptamine + H2O + Oxygen <=> Indole-3-acetaldehyde + Ammonia + Hydrogen peroxide (R02173, EC 1.4.3.4). Catalysed by monoamine oxidase: MAOB, MAOA.
- Pregnenolone <=> 3beta-Hydroxypregn-5-en-20-one sulfate. Pregnenolone + Sulfate <=> 3beta-Hydroxypregn-5-en-20-one sulfate + H2O (R08942, EC 3.1.6.2). Catalysed by steryl-sulfatase: STS.
- Pregnenolone <=> 3beta-Hydroxypregn-5-en-20-one sulfate. Pregnenolone + 3'-Phosphoadenylyl sulfate <=> 3beta-Hydroxypregn-5-en-20-one sulfate + Adenosine 3',5'-bisphosphate (R08978, EC 2.8.2.2). Catalysed by alcohol sulfotransferase: SULT2B1.
- 11beta-Hydroxyandrost-4-ene-3,17-dione <=> Adrenosterone. 11beta-Hydroxyandrost-4-ene-3,17-dione + NADP+ <=> Adrenosterone + NADPH + H+ (R04758, EC 1.1.1.146). Catalysed by corticosteroid 11-beta-dehydrogenase isozyme 1: HSD11B1, HSD11B1L.
- Androstenedione <=> 5alpha-Androstane-3,17-dione. 5alpha-Androstane-3,17-dione + NADP+ <=> Androstenedione + NADPH + H+ (R10242, EC 1.3.1.22). Catalysed by 3-oxo-5-alpha-steroid 4-dehydrogenase 2: SRD5A2; 3-oxo-5-alpha-steroid 4-dehydrogenase 3 / polyprenol reductase: SRD5A3.
- Androsterone <=> Androsterone glucuronide. Androsterone + UDP-glucuronate <=> Androsterone glucuronide + UDP (R02478, EC 2.4.1.17). Catalysed by glucuronosyltransferase: 133249635.
- Dehydroepiandrosterone <=> Dehydroepiandrosterone sulfate. Dehydroepiandrosterone sulfate + H2O <=> Dehydroepiandrosterone + Sulfate (R03404, EC 3.1.6.2). Catalysed by steryl-sulfatase: STS.
- Dehydroepiandrosterone <=> Dehydroepiandrosterone sulfate. 3'-Phosphoadenylyl sulfate + Dehydroepiandrosterone <=> Adenosine 3',5'-bisphosphate + Dehydroepiandrosterone sulfate (R03405, EC 2.8.2.2). Catalysed by alcohol sulfotransferase: SULT2B1.
